2702.337 (emmamglass/Gardnerella_Pangenome), a genome-scale metabolic model of Gardnerella vaginalis: subsystems with one or two reactions
The model file names no subsystems; reactions are grouped by the subsystem or pathway that their identifiers have in BiGG, VMH, KEGG or MetaCyc, so a group may be only a fragment of its pathway.
The model names genes by KEGG entries, such as gvh:HMPREF9231_0112. These are probably homologs, not this organism's own genes.

Butirosin and neomycin biosynthesis
- FMN + NADPH + H+ <-> FMNH2 + NADP in the cytosol. FMN reductase (EC 1.5.1.-, 1.5.1.29, 1.5.1.38), encoded by gvh:HMPREF9231_0112.

Citrate cycle (TCA cycle)
- Succinate + Q <-> Fumarate + QH2 in the cytosol. Complex_II (EC 1.3.5.1), encoded by gvh:HMPREF9231_0611 or gvg:HMPREF0421_20564.
- L-Malate <-> H2O + Fumarate in the cytosol. Fumarate Hydratase (EC 4.2.1.2), encoded by ccv:CCV52592_0433.

Fatty Acid Degradation
- 2 Acetyl-CoA <-> CoA + Acetoacetyl-CoA in the cytosol. Acetyl-Coa C-Acyltransferase, Putative / 3-Ketoacyl-Coa Thiolase, Putative (EC 2.3.1.9), encoded by gvh:HMPREF9231_0432.
- 1-Alcohol + NAD <-> RCHO + NADH + H+ in the cytosol. primary_alcohol:NAD+ oxidoreductase (EC 1.1.1.1, 1.1.1.71), encoded by gvg:HMPREF0421_20841 or gvh:HMPREF9231_0240.

Glycosphingolipid biosynthesis - ganglio series
- GM2 + H2O <-> N-Acetyl-beta-D-galactosamine + GM3 in the cytosol. N-Acetyl-D-galactosaminyl-(N-acetylneuraminyl)-D-galactosyl-D- glucosylceramide N-acetylhexosaminohydrolase (EC 3.2.1.52), encoded by gdj:Gdia_1396 or acel:acsn021_26320.

base-degraded thiamine salvage
- NH3 + Toxopyrimidine -> (4-amino-2-methylpyrimidin-5-yl)methanaminium + H2O + H+ in the cytosol. 4-amino-5-aminomethyl-2-methylpyrimidine aminohydrolase (EC 3.5.99.2), encoded by gvh:HMPREF9231_0569.

Pentose and glucuronate interconversions
- 2-Dehydro-3-deoxy-D-xylonate <-> Pyruvate + Glycolaldehyde in the cytosol. 2-Dehydro-3-Deoxy-D-Pentonate Glycolaldehyde-Lyase (Pyruvate-Forming) (EC 4.1.2.28), encoded by est:DN752_12410 or gvh:HMPREF9231_0874.
- UTP + Glucose-1-phosphate <-> PPi + UDP-glucose in the cytosol. GALU (EC 2.7.7.9), encoded by gvh:HMPREF9231_0746.

Zeatin biosynthesis
- tRNA + DMAPP <-> tRNA containing 6-isopentenyladenosine + PPi in the cytosol. delta2-isopentenyl-diphosphate:tRNA isopentenyltransferase (EC 2.5.1.75), encoded by gvh:HMPREF9231_0969.

Taurine and hypotaurine metabolism
- Acetate + ATP <-> Acetylphosphate + ADP in the cytosol. Acetate Kinase (Ec:2.7.2.1) (EC 2.7.2.15), encoded by gvh:HMPREF9231_0976.
- Phosphate + Acetyl-CoA <-> CoA + Acetylphosphate in the cytosol. Acetyl-Coa:Phosphate Acetyltransferase (EC 2.3.1.8), encoded by gvh:HMPREF9231_0975.

Steroid hormone biosynthesis
- Estrone 3-sulfate + H2O -> Estrone + Sulfate + H+ in the cytosol. Estrone 3-sulfate sulfohydrolase (EC 3.1.6.1, 3.1.6.2), encoded by vir:X953_15095.

lactose degradation II
- 3-Ketolactose + H2O <-> beta-D-Glucose + 3-Keto-beta-D-galactose in the cytosol. 3-Ketolactose Hydrolase (EC 3.2.1.23), encoded by nao:Y958_30200 or lrs:PX52LOC_03356.

D-Alanine metabolism
- L-Alanine <-> D-Alanine in the cytosol. ALAR (EC 5.1.1.1), encoded by gvg:HMPREF0421_20911 or rrs:RoseRS_2559.
- ATP + 2 D-Alanine -> ADP + Phosphate + H+ + Ala-Ala in the cytosol. ALAALAr (EC 6.3.2.4), encoded by gvg:HMPREF0421_20313.

molybdenum cofactor biosynthesis
- Molybdate + 5'-O-{[({[(5aR,8R,9aR)-2-amino-4-oxo-6-sulfanyl-7-sulfido-3,5,5a,8,9a,10-hexahydro-4H-pyrano[3,2-g]pteridin-8-yl]methoxy}phosphinato)oxy]phosphinato}adenosine + H+ <-> Mo-molybdopterin + H2O + AMP in the cytosol. Adenylyl-Molybdopterin:Molybdate Molybdate Transferase (Amp-Forming) (EC 2.10.1.1), encoded by iva:Isova_2221 or aai:AARI_04680.

Tryptophan metabolism
- Serotonin + Acetyl-CoA -> N-Acetylserotonin + CoA + H+ in the cytosol. Acetyl-CoA:aralkylamine N-acetyltransferase (EC 2.3.1.87), encoded by sff:FOB90_08355.
- Indole-3-acetamide + H2O -> Indoleacetate + NH3 in the cytosol. Indole Acetamide Hydrolase (EC 3.5.1.4), encoded by lagg:B0E33_10030 or vei:Veis_0353.

Styrene degradation
- Acrylamide + H2O -> Acrylate + NH3 in the cytosol. Acrylamidase (EC 3.5.1.4), encoded by lagg:B0E33_10030 or vei:Veis_0353.

Histidine metabolism
- imidazole acetol-phosphate + L-Glutamate <-> L-histidinol-phosphate + 2-Oxoglutarate in the cytosol. 5-Amino-2-oxopentanoate:2-oxoglutarate aminotransferase (EC 2.6.1.9), encoded by gvh:HMPREF9231_0222.

Methane metabolism
- Glyceraldehyde3-phosphate + Glycerone-phosphate <-> D-fructose-1,6-bisphosphate in the cytosol. Fructose-Bisphosphate Aldolase, Putative (EC 4.1.2.13), encoded by gvg:HMPREF0421_20056.
- CO2 + 3 H+ + Reducedferredoxin <-> CO + H2O + Oxidizedferredoxin in the cytosol. carbon-monoxide,water:ferredoxin oxidoreductase (EC 1.2.7.4), encoded by cthm:CFE_0172.

Chlorocyclohexane and chlorobenzene degradation
- Chloroacetic acid + H2O <-> H+ + Cl- + Glycolate in the cytosol. Chloroacetic acid halidohydrolase (EC 3.8.1.2, 3.8.1.3), encoded by gvg:HMPREF0421_20683.

cyanate degradation
- H+ + H2CO3 <-> H2O + CO2 in the cytosol. Carbonic acid hydro-lyase (EC 4.2.1.1), encoded by gvh:HMPREF9231_0030.

S-methyl-5'-thioadenosine degradation III
- H2O + H+ + 5-Methylthioadenosine <-> 5'-Deoxy-5'-methylthioinosine + NH3 in the cytosol. S-Methyl-5'-Thioadenosine Amidohydrolase (EC 3.5.4.31), encoded by tgg:A3K92_09005.

Synthesis and degradation of ketone bodies
- H2O + Acetyl-CoA + Acetoacetyl-CoA -> HMG-CoA + CoA + H+ in the cytosol. Hydroxymethylglutaryl Coa Synthase, Mitochondrial (EC 2.3.3.10, 4.1.3.5), encoded by gvh:HMPREF9231_0430.

Cyanoamino acid metabolism
- H2O + (R)-Prunasin <-> Mandelonitrile + ALPHA-D-GLUCOSE in the cytosol. (R)-Prunasin beta-D-glucohydrolase (EC 3.2.1.118), encoded by now:GBF35_11770.
- (R)-Prunasin + ALPHA-D-GLUCOSE <-> (R)-Amygdalin + H2O in the cytosol. amygdalin beta-glucosidase (EC 3.2.1.117), encoded by now:GBF35_11770.

Phenylpropanoid biosynthesis
- beta-D-Glucosyl-2-coumarinate + H2O <-> 2-Coumarinate + beta-D-Glucose in the cytosol. Beta-D-Glucosyl-2-Coumarinate Glucohydrolase (EC 3.2.1.21), encoded by now:GBF35_11770.

Ascorbate and aldarate metabolism
- L-Ascorbate + Protein N-pros-phosphohistidine <-> L-Ascorbate 6-phosphate + Protein histidine in the cytosol. rxn07486 (EC 2.7.1.69), encoded by gvh:HMPREF9231_0676.

Chloroalkane and chloroalkene degradation
- Ethyne + H2O + ATP + H+ + Reducedferredoxin <-> Ethylene + ADP + Phosphate + Oxidizedferredoxin in the cytosol. Reduced Ferredoxin:Acetylene Oxidoreductase (Atp-Hydrolysing) (EC 1.18.6.1), encoded by cyp:PCC8801_1785 or mmob:F6R98_04795.
- cis-3-Chloro-2-propene-1-ol + NAD <-> cis-3-Chloroallyl aldehyde + NADH + H+ in the cytosol. cis-3-Chloro-2-propene-1-ol:NAD+ oxidoreductase (EC 1.1.1.1), encoded by gvg:HMPREF0421_20841 or gvh:HMPREF9231_0240.

Nitrotoluene degradation
- 2,4-Diamino-6-nitrotoluene <-> 2,4-Diamino-6-hydroxylaminotoluene in the cytosol. rxn07824 (EC 1.12.99.6, 1.2.7.1, 1.2.99.2), encoded by cthm:CFE_0172.

enterobacterial common antigen biosynthesis
- UDP-N-acetylglucosamine + Undecaprenylphosphate <-> Undecaprenyl diphospho N-acetyl-glucosamine + UMP in the cytosol. Udp-N-Acetyl-D-Glucosamine:Undecaprenyl-Phosphate N-Acetyl-D-Glucosamine Phosphotransferase (EC 2.7.8.33), encoded by gvg:HMPREF0421_20944.

Caprolactam degradation
- 2-Oxepanone + H2O -> 6-Hydroxyhexanoate + H+ in the cytosol. epsilon-Caprolactone lactonohydrolase (EC 3.1.1.-, 3.1.1.17), encoded by lmoi:VV02_08280.

superpathway of seleno-compound metabolism
- O-Acetyl-L-serine + Selenide <-> Acetate + Selenocysteine in the cytosol. O3-Acetyl-L-serine acetate-lyase (adding hydrogen sulfide) (EC 2.5.1.47), encoded by gvg:HMPREF0421_21031 or pfla:Pflav_073950.

Biotin metabolism
- BIOT + ATP -> Biotinyl-5-AMP + PPi in the cytosol. Biotin:CoA ligase (AMP-forming) (EC 6.2.1.11, 6.3.4.10, 6.3.4.11), encoded by gvh:HMPREF9231_1192 or dga:DEGR_01000.
- Apo-[carboxylase] + Biotinyl-5-AMP <-> AMP + 2 H+ + Holo-[carboxylase] in the cytosol. Biotinyl-5'-AMP:apo-[carboxylase] ligase (AMP-forming) (EC 6.3.4.10, 6.3.4.11, 6.3.4.15), encoded by gvh:HMPREF9231_1192 or dga:DEGR_01000.

Naphthalene degradation
- (2-Naphthyl)methanol + NAD <-> 2-Naphthaldehyde + NADH + H+ in the cytosol. Alcohol:Nad+ Oxidoreductase (EC 1.1.1.1), encoded by gvg:HMPREF0421_20841 or gvh:HMPREF9231_0240.
- 1-Naphthalenemethanol + NAD <-> 1-Naphthaldehyde + NADH + H+ in the cytosol. 1-Hydroxymethylnaphthalene:Nad+ Oxidoreductase (EC 1.1.1.1), encoded by gvg:HMPREF0421_20841 or gvh:HMPREF9231_0240.

Retinol metabolism
- Retinol + NAD <-> Retinal + NADH + H+ in the cytosol. Retinol Dehydrogenase (EC 1.1.1.1, 1.1.1.105), encoded by gvg:HMPREF0421_20841.

Sulfur metabolism
- Alkanesulfonate + O2 + FMNH2 <-> H2O + FMN + Sulfite + RCHO in the cytosol. alkanesulfonate, reduced-FMN:oxygen oxidoreductase (EC 1.14.14.5), encoded by pam:PANA_1376.

Biosynthesis of ansamycins
- Aminofructose 6-phosphate + ribose-5-phosphate <-> Iminoerythrose 4-phosphate + Sedoheptulose7-phosphate in the cytosol. 1-deoxy-1-imino-D-erythrose 4-phosphate synthase (EC 2.2.1.1), encoded by apv:Apar_0129 or gva:HMPREF0424_0902.

N-Glycan biosynthesis
- Dolichyl phosphate + H+ + GDP-mannose <-> Dolichyl phosphate D-mannose + GDP in the cytosol. GDPmannose:dolichyl-phosphate O-beta-D-mannosyltransferase (EC 2.4.1.83), encoded by dti:Desti_4859.

Glutathione metabolism
- R-S-Cysteinylglycine + H2O <-> R-S-Alanine + Glycine in the cytosol. Cytosol Aminopeptidase (EC 3.4.11.1, 3.4.11.2, 3.4.11.23), encoded by gvg:HMPREF0421_21190.
- Cys-Gly + H2O <-> Glycine + L-Cysteine in the cytosol. L-cysteinylglycine dipeptidase (EC 3.4.11.1, 3.4.11.2, 3.4.11.23), encoded by gvg:HMPREF0421_21190.

assimilatory sulfate reduction II
- 6 Oxidized-ferredoxins + 3 H2O + H2S <-> 6 Reduced-ferredoxins + 6 H+ + Sulfite in the cytosol. SULFITE-REDUCTASE-FERREDOXIN-RXN (EC 1.8.7.1), no gene assigned.

indolmycin biosynthesis
- Pyruvate + L-Tryptophan -> L-Alanine in the cytosol. rxn46162_c (EC 2.6.1.99), no gene assigned.

superpathway of chorismate metabolism
- L-Glutamate -> L-Glutamine + Chorismate in the cytosol. rxn47399_c (EC 2.6.1.85), no gene assigned.

Steroid biosynthesis
- Squalene 2,3-oxide <-> Cycloartenol in the cytosol. (S)-2,3-Epoxysqualene mutase (cyclizing, cycloartenol-forming) (EC 5.4.99.8), no gene assigned.

Biosynthesis of 12-, 14- and 16-membered macrolides
- 9 NADPH + 21 H+ + 7 Malonyl-CoA + Isobutyryl-CoA + 5 Methylmalonyl-CoA <-> 5 H2O + 9 NADP + 13 CoA + 12 CO2 + 6,8a-Seco-6,8a-deoxy-5-oxoavermectin ''2b'' aglycone in the cytosol. R06482, no gene assigned.

lovastatin biosynthesis
- 11 NADPH + S-Adenosyl-L-methionine + Acetyl-CoA + 18 H+ + 8 Malonyl-CoA -> 6 H2O + 11 NADP + 9 CoA + 8 CO2 + S-Adenosyl-homocysteine + Dihydromonacolin L in the cytosol. Acyl-Coa:Malonyl-Coa C-Acyltransferase (Decarboxylating, Oxoacyl- And Enoyl-Reducing, Thioester-Hydrolysing) (EC 2.3.1.161), no gene assigned.

superpathway of coenzyme A biosynthesis III (mammals)
- ADP + H+ -> ATP + PAN in the cytosol. type III pantothenate kinase (EC 2.7.1.33), no gene assigned.

pyridoxal 5'-phosphate biosynthesis II
- L-Glutamine + ribose-5-phosphate + Glyceraldehyde3-phosphate -> 3 H2O + Phosphate + Pyridoxal phosphate + L-Glutamate + H+ in the cytosol. Pyridoxal 5'-Phosphate Synthase (Glutamine Hydrolyzing) (EC 4.3.3.6), no gene assigned.

L-methionine biosynthesis IV (archaea)
- 3 H+ + H2S + L-Aspartate4-semialdehyde + 2 Reduced-ferredoxins <-> H2O + Homocysteine + 2 Oxidized-ferredoxins in the cytosol. rxn41427_c (EC 2.8.1.m), no gene assigned.

hydrogen sulfide biosynthesis II (mammalian)
- L-Cysteine <-> H2S + (2R)-2-azaniumyl-4-{[(2R)-2-azaniumyl-2-carboxylatoethyl]sulfanyl}butanoate in the cytosol. rxn45238_c, no gene assigned.

hydrogen production I
- NAD + 2 H2 + 2 Oxidized-ferredoxins <-> NADH + 3 H+ + 2 Reduced-ferredoxins in the cytosol. bifurcating [FeFe] hydrogenase (EC 1.12.1.4), no gene assigned.

nitrite-dependent anaerobic methane oxidation
- 2 NO <-> O2 + N2 in the cytosol. R09996, no gene assigned.

nitrogen fixation II (flavodoxin)
- 6 Reduced-flavodoxins + H2O + ATP + 7 H+ + N2 <-> 6 Oxidized-flavodoxins + ADP + Phosphate + 2 NH3 in the cytosol. Reduced Flavodoxin:Dinitrogen Oxidoreductase (Atp-Hydrolysing) (EC 1.19.6.1), no gene assigned.

iron reduction and absorption
- 2 Fe2+ [extracellular] <-> 2 Fe2+ [cytosol]. RXN-9458.ce, no gene assigned.

archaetidylserine and archaetidylethanolamine biosynthesis
- (2S)-2,3-bis{[(3R,7R,11R)-3,7,11,15-tetramethylhexadecyl]oxy}propyl phosphate + 16 Oxidized-ferredoxins <-> 2,3-Bis-O-(geranylgeranyl)glycerol 1-phosphate + 16 H+ + 16 Reduced-ferredoxins in the cytosol. rxn45744_c, no gene assigned.